2014_08_27_model (marichards/methanococcus): Reactions with no subsystem (part 2 of 2)
Organism: an organism or community that the file does not name
207 reactions and 107 genes.

105. 7-methyl-3-oxo-octanoyl-ACP:NADP+ oxidoreductase (rxn05389_c0), EC 1.1.1.0
   H + NADPH + 7-methyl-3-oxo-octanoyl-ACP → NADP + 7-methyl-3-hydroxy-octanoyl-ACP  (cytosol)

106. 7-methyl-3-hydroxy-octanoyl-ACP hydro-lyase (rxn05390_c0), EC 4.2.1.0
   7-methyl-3-hydroxy-octanoyl-ACP → H2O + 7-methyl-trans-oct-2-enoyl-ACP  (cytosol)

107. 7-methyl-trans-oct-2-enoyl-ACP:NADP+ oxidoreductase (A-specific) (rxn05391_c0), EC 1.3.1.0
   H + NADPH + 7-methyl-trans-oct-2-enoyl-ACP → NADP + 7-methyl-octanoyl-ACP  (cytosol)

108. 7-methyl-octanoyl-ACP:malonyl-[acyl-carrier-protein] C-acyltransferase (decarboxylating) (rxn05392_c0), EC 2.3.1.0
   H + Malonyl-acyl-carrierprotein- + 7-methyl-octanoyl-ACP → CO2 + ACP + 9-methyl-3-oxo-decanoyl-ACP  (cytosol)
   Genes: mmp1211

109. 9-methyl-3-oxo-decanoyl-ACP:NADP+ oxidoreductase (rxn05393_c0), EC 1.1.1.0
   H + NADPH + 9-methyl-3-oxo-decanoyl-ACP → NADP + 9-methyl-3-hydroxy-decanoyl-ACP  (cytosol)

110. 9-methyl-3-hydroxy-decanoyl-ACP hydro-lyase (rxn05394_c0), EC 4.2.1.0
   9-methyl-3-hydroxy-decanoyl-ACP → H2O + 9-methyl-trans-dec-2-enoyl-ACP  (cytosol)

111. 9-methyl-trans-dec-2-enoyl-ACP:NADP+ oxidoreductase (A-specific) (rxn05395_c0), EC 1.3.1.0
   H + NADPH + 9-methyl-trans-dec-2-enoyl-ACP → NADP + 9-methyl-decanoyl-ACP  (cytosol)

112. 9-methyl-decanoyl-ACP:malonyl-[acyl-carrier-protein] C-acyltransferase (decarboxylating) (rxn05396_c0), EC 2.3.1.0
   H + Malonyl-acyl-carrierprotein- + 9-methyl-decanoyl-ACP → CO2 + ACP + 11-methyl-3-oxo-dodecanoyl-ACP  (cytosol)
   Genes: mmp1211

113. 11-methyl-3-oxo-dodecanoyl-ACP:NADP+ oxidoreductase (rxn05397_c0), EC 1.1.1.0
   H + NADPH + 11-methyl-3-oxo-dodecanoyl-ACP → NADP + 11-methyl-3-hydroxy-dodecanoyl-ACP  (cytosol)

114. 11-methyl-3-hydroxy-dodecanoyl-ACP hydro-lyase (rxn05398_c0), EC 4.2.1.0
   11-methyl-3-hydroxy-dodecanoyl-ACP → H2O + 11-methyl-trans-dodec-2-enoyl-ACP  (cytosol)

115. 11-methyl-trans-dodec-2-enoyl-ACP:NADP+ oxidoreductase (A-specific) (rxn05399_c0), EC 1.3.1.0
   H + NADPH + 11-methyl-trans-dodec-2-enoyl-ACP → NADP + 11-methyl-dodecanoyl-ACP  (cytosol)

116. 11-methyl-dodecanoyl-ACP:malonyl-[acyl-carrier-protein] C-acyltransferase (decarboxylating) (rxn05400_c0), EC 2.3.1.0
   H + Malonyl-acyl-carrierprotein- + 11-methyl-dodecanoyl-ACP → CO2 + ACP + 13-methyl-3-oxo-tetra-decanoyl-ACP  (cytosol)
   Genes: mmp1211

117. 13-methyl-3-oxo-tetra-decanoyl-ACP:NADP+ oxidoreductase (rxn05401_c0), EC 1.1.1.0
   H + NADPH + 13-methyl-3-oxo-tetra-decanoyl-ACP → NADP + 13-methyl-3-hydroxy-tetra-decanoyl-ACP  (cytosol)

118. 13-methyl-3-hydroxy-tetra-decanoyl-ACP hydro-lyase (rxn05402_c0), EC 4.2.1.0
   13-methyl-3-hydroxy-tetra-decanoyl-ACP → H2O + 13-methyl-trans-tetra-dec-2-enoyl-ACP  (cytosol)

119. 13-methyl-trans-tetra-dec-2-enoyl-ACP:NADP+ oxidoreductase (A-specific) (rxn05403_c0), EC 1.3.1.0
   H + NADPH + 13-methyl-trans-tetra-dec-2-enoyl-ACP → NADP + 13-methyl-tetra-decanoyl-ACP  (cytosol)

120. 13-methyl-tetra-decanoyl-ACP:malonyl-[acyl-carrier-protein] C-acyltransferase (decarboxylating) (rxn05404_c0), EC 2.3.1.0
   H + Malonyl-acyl-carrierprotein- + 13-methyl-tetra-decanoyl-ACP → CO2 + ACP + 15-methyl-3-oxo-hexa-decanoyl-ACP  (cytosol)
   Genes: mmp1211

121. 15-methyl-3-oxo-hexa-decanoyl-ACP:NADP+ oxidoreductase (rxn05405_c0), EC 1.1.1.0
   H + NADPH + 15-methyl-3-oxo-hexa-decanoyl-ACP → NADP + 15-methyl-3-hydroxy-hexa-decanoyl-ACP  (cytosol)

122. 15-methyl-3-hydroxy-hexa-decanoyl-ACP hydro-lyase (rxn05406_c0), EC 4.2.1.0
   15-methyl-3-hydroxy-hexa-decanoyl-ACP → H2O + 15-methyl-trans-hexa-dec-2-enoyl-ACP  (cytosol)

123. 15-methyl-trans-hexa-dec-2-enoyl-ACP:NAD+ oxidoreductase (A-specific) (rxn05444_c0), EC 1.3.1.0
   H + NADH + 15-methyl-trans-hexa-dec-2-enoyl-ACP → NAD + 15-methyl-hexa-decanoyl-ACP  (cytosol)

124. 15-methyl-hexa-decanoyl-ACP:[acyl-carrier-protein] transferase (rxn05454_c0), EC 2.3.1.0
   CoA + 15-methyl-hexa-decanoyl-ACP → Iso C170 CoA C38H64N7O17P3S1 + ACP  (cytosol)

125. 2-methylbutanoyl-CoA:[acyl-carrier-protein] transferase (rxn05358_c0), EC 2.3.1.0
   ACP + 2-Methylbutyryl-CoA → CoA + 2-methylbutyryl-ACP  (cytosol)

126. 4-methyl-3-oxo-hexanoyl-ACP:malonyl-[acyl-carrier-protein] C-acyltransferase (decarboxylating) (rxn05359_c0), EC 2.3.1.0
   H + Malonyl-acyl-carrierprotein- + 2-methylbutyryl-ACP → CO2 + ACP + 4-methyl-3-oxo-hexanoyl-ACP  (cytosol)
   Genes: mmp1211

127. 4-methyl-3-oxo-hexanoyl-ACP:NADP+ oxidoreductase (rxn05360_c0), EC 1.1.1.0
   H + NADPH + 4-methyl-3-oxo-hexanoyl-ACP → NADP + 4-methyl-3-hydroxy-hexanoyl-ACP  (cytosol)

128. 4-methyl-3-hydroxy-hexanoyl-ACP hydro-lyase (rxn05361_c0), EC 4.2.1.0
   4-methyl-3-hydroxy-hexanoyl-ACP → H2O + 4-methyl-trans-hex-2-enoyl-ACP  (cytosol)

129. 4-methyl-trans-hex-2-enoyl-ACP:NADP+ oxidoreductase (A-specific) (rxn05362_c0), EC 1.3.1.0
   H + NADPH + 4-methyl-trans-hex-2-enoyl-ACP → NADP + 4-methyl-hexanoyl-ACP  (cytosol)

130. 4-methyl-hexanoyl-ACP:malonyl-[acyl-carrier-protein] C-acyltransferase (decarboxylating) (rxn05363_c0), EC 2.3.1.0
   H + Malonyl-acyl-carrierprotein- + 4-methyl-hexanoyl-ACP → CO2 + ACP + 6-methyl-3-oxo-octanoyl-ACP  (cytosol)
   Genes: mmp1211

131. 6-methyl-3-oxo-octanoyl-ACP:NADP+ oxidoreductase (rxn05364_c0), EC 1.1.1.0
   H + NADPH + 6-methyl-3-oxo-octanoyl-ACP → NADP + 6-methyl-3-hydroxy-octanoyl-ACP  (cytosol)

132. 6-methyl-3-hydroxy-octanoyl-ACP hydro-lyase (rxn05365_c0), EC 4.2.1.0
   6-methyl-3-hydroxy-octanoyl-ACP → H2O + 6-methyl-trans-oct-2-enoyl-ACP  (cytosol)

133. 6-methyl-trans-oct-2-enoyl-ACP:NADP+ oxidoreductase (A-specific) (rxn05366_c0), EC 1.3.1.0
   H + NADPH + 6-methyl-trans-oct-2-enoyl-ACP → NADP + 6-methyl-octanoyl-ACP  (cytosol)

134. 6-methyl-octanoyl-ACP:malonyl-[acyl-carrier-protein] C-acyltransferase (decarboxylating) (rxn05367_c0), EC 2.3.1.0
   H + Malonyl-acyl-carrierprotein- + 6-methyl-octanoyl-ACP → CO2 + ACP + 8-methyl-3-oxo-decanoyl-ACP  (cytosol)
   Genes: mmp1211

135. 8-methyl-3-oxo-decanoyl-ACP:NADP+ oxidoreductase (rxn05368_c0), EC 1.1.1.0
   H + NADPH + 8-methyl-3-oxo-decanoyl-ACP → NADP + 8-methyl-3-hydroxy-decanoyl-ACP  (cytosol)

136. 8-methyl-3-hydroxy-decanoyl-ACP hydro-lyase (rxn05369_c0), EC 4.2.1.0
   8-methyl-3-hydroxy-decanoyl-ACP → H2O + 8-methyl-trans-dec-2-enoyl-ACP  (cytosol)

137. 8-methyl-trans-dec-2-enoyl-ACP:NADP+ oxidoreductase (A-specific) (rxn05370_c0), EC 1.3.1.0
   H + NADPH + 8-methyl-trans-dec-2-enoyl-ACP → NADP + 8-methyl-decanoyl-ACP  (cytosol)

138. 8-methyl-decanoyl-ACP:malonyl-[acyl-carrier-protein] C-acyltransferase (decarboxylating) (rxn05371_c0), EC 2.3.1.0
   H + Malonyl-acyl-carrierprotein- + 8-methyl-decanoyl-ACP → CO2 + ACP + 10-methyl-3-oxo-dodecanoyl-ACP  (cytosol)
   Genes: mmp1211

139. 10-methyl-3-oxo-dodecanoyl-ACP:NADP+ oxidoreductase (rxn05372_c0), EC 1.1.1.0
   H + NADPH + 10-methyl-3-oxo-dodecanoyl-ACP → NADP + 10-methyl-3-hydroxy-dodecanoyl-ACP  (cytosol)

140. 10-methyl-3-hydroxy-dodecanoyl-ACP hydro-lyase (rxn05373_c0), EC 4.2.1.0
   10-methyl-3-hydroxy-dodecanoyl-ACP → H2O + 10-methyl-trans-dodec-2-enoyl-ACP  (cytosol)

141. 10-methyl-trans-dodec-2-enoyl-ACP:NADP+ oxidoreductase (A-specific) (rxn05374_c0), EC 1.3.1.0
   H + NADPH + 10-methyl-trans-dodec-2-enoyl-ACP → NADP + 10-methyl-dodecanoyl-ACP  (cytosol)

142. 10-methyl-dodecanoyl-ACP:malonyl-[acyl-carrier-protein] C-acyltransferase (decarboxylating) (rxn05375_c0), EC 2.3.1.0
   H + Malonyl-acyl-carrierprotein- + 10-methyl-dodecanoyl-ACP → CO2 + ACP + 12-methyl-3-oxo-tetra-decanoyl-ACP  (cytosol)
   Genes: mmp1211

143. 12-methyl-3-oxo-tetra-decanoyl-ACP:NADP+ oxidoreductase (rxn05376_c0), EC 1.1.1.0
   H + NADPH + 12-methyl-3-oxo-tetra-decanoyl-ACP → NADP + 12-methyl-3-hydroxy-tetra-decanoyl-ACP  (cytosol)

144. 12-methyl-3-hydroxy-tetra-decanoyl-ACP hydro-lyase (rxn05377_c0), EC 4.2.1.0
   12-methyl-3-hydroxy-tetra-decanoyl-ACP → H2O + 12-methyl-trans-tetra-dec-2-enoyl-ACP  (cytosol)

145. 12-methyl-trans-tetra-dec-2-enoyl-ACP:NADP+ oxidoreductase (A-specific) (rxn05378_c0), EC 1.3.1.0
   H + NADPH + 12-methyl-trans-tetra-dec-2-enoyl-ACP → NADP + 12-methyl-tetra-decanoyl-ACP  (cytosol)

146. 12-methyl-tetra-decanoyl-ACP:malonyl-[acyl-carrier-protein] C-acyltransferase (decarboxylating) (rxn05379_c0), EC 2.3.1.0
   H + Malonyl-acyl-carrierprotein- + 12-methyl-tetra-decanoyl-ACP → CO2 + ACP + 14-methyl-3-oxo-hexa-decanoyl-ACP  (cytosol)
   Genes: mmp1211

147. 14-methyl-3-oxo-hexa-decanoyl-ACP:NADP+ oxidoreductase (rxn05380_c0), EC 1.1.1.0
   H + NADPH + 14-methyl-3-oxo-hexa-decanoyl-ACP → NADP + 14-methyl-3-hydroxy-hexa-decanoyl-ACP  (cytosol)

148. 14-methyl-3-hydroxy-hexa-decanoyl-ACP hydro-lyase (rxn05381_c0), EC 4.2.1.0
   14-methyl-3-hydroxy-hexa-decanoyl-ACP → H2O + 14-methyl-trans-hexa-dec-2-enoyl-ACP  (cytosol)

149. 14-methyl-trans-hexa-dec-2-enoyl-ACP:NAD+ oxidoreductase (A-specific) (rxn05438_c0), EC 1.3.1.0
   H + NADH + 14-methyl-trans-hexa-dec-2-enoyl-ACP → NAD + 14-methyl-hexa-decanoyl-ACP  (cytosol)

150. 14-methyl-hexa-decanoyl-ACP:[acyl-carrier-protein] transferase (rxn05452_c0), EC 2.3.1.0
   CoA + 14-methyl-hexa-decanoyl-ACP → Anteiso C170 CoA C38H64N7O17P3S1 + ACP  (cytosol)

151. tetradecanoyl-ACP:[acyl-carrier-protein] transferase (rxn05457_c0)
   Myristoyl-CoA + ACP → CoA + Myristoyl-ACP  (cytosol)

152. 3-methylbutanoyl-CoA:[acyl-carrier-protein] transferase (rxn05383_c0), EC 2.3.1.0
   ACP + Isovaleryl-CoA → CoA + isovaleryl-ACP  (cytosol)

153. 3-methylbutanoyl-ACP:malonyl-[acyl-carrier-protein] C-acyltransferase (decarboxylating) (rxn05384_c0), EC 2.3.1.0
   H + Malonyl-acyl-carrierprotein- + isovaleryl-ACP → CO2 + ACP + 5-methyl-3-oxo-hexanoyl-ACP  (cytosol)
   Genes: mmp1211

154. 5-methyl-3-oxo-hexanoyl-ACP:NADP+ oxidoreductase (rxn05385_c0), EC 1.1.1.0
   H + NADPH + 5-methyl-3-oxo-hexanoyl-ACP → NADP + 5-methyl-3-hydroxy-hexanoyl-ACP  (cytosol)

155. 5-methyl-3-hydroxy-hexanoyl-ACP hydro-lyase (rxn05386_c0), EC 4.2.1.0
   5-methyl-3-hydroxy-hexanoyl-ACP → H2O + 5-methyl-trans-hex-2-enoyl-ACP  (cytosol)

156. 5-methyl-trans-hex-2-enoyl-ACP:NADP+ oxidoreductase (A-specific) (rxn05387_c0), EC 1.3.1.0
   H + NADPH + 5-methyl-trans-hex-2-enoyl-ACP → NADP + 5-methyl-hexanoyl-ACP  (cytosol)

157. indolepyruvate ferredoxin oxidoreductase (rxn10561_c0)
   CoA + Fdox*2 + Indole-3-pyruvate ⇌ H + CO2 + Fdred*2 + S-2-(indol-3-yl)acetyl-CoA  (cytosol)
   Genes: (mmp0315 and mmp0316) or (mmp0713 and mmp0714)

158. 2-Acetolactate pyruvate-lyase (carboxylating) (rxn02185_c0), EC 2.2.1.6
   ALCTT + TPP ⇌ Pyruvate + 2-Hydroxyethyl-ThPP  (cytosol)
   Genes: mmp0651 and mmp0650

159. (S)-2-Aceto-2-hydroxybutanoate pyruvate-lyase (carboxylating) (rxn03194_c0), EC 2.2.1.6
   2-Hydroxyethyl-ThPP + 2-Oxobutyrate ⇌ 2-Aceto-2-hydroxybutanoate + TPP  (cytosol)
   Genes: mmp0651 and mmp0650

160. isochorismate:2-oxoglutarate:cyclodienyltransferase(decarboxylating, (rxn04675_c0), EC 2.5.1.64, 4.1.1.71, 4.1.3.-
   CO2 + Pyruvate + SHCHC → H + 2-Oxoglutarate + Isochorismate  (cytosol)

161. anteisopentadecanoyl-lipoteichoic acid synthesis (n=24), linked, N-acetylglucosamine substituted (rxn10314_c0), EC 2.7.8.-
   24 UDP-N-acetylglucosamine + Anteisopentadecanoyllipoteichoic_acid_n=24__linked__unsubstituted ⇌ 24 UDP + Anteisopentadecanoyllipoteichoic_acid_n=24__linked__N-acetyl-D-glucosamine  (cytosol)
   Genes: mmp1423

162. anteisopentadecanoyl-phosphatidate cytidylyltransferase (rxn10224_c0), EC 2.7.7.41
   CTP + 1_2-dianteisopentadecanoyl-sn-glycerol_3-phosphate ⇌ CDP-1_2-dianteisopentadecanoylglycerol + PPi  (cytosol)
   Genes: mmp1698

163. anteisopentadecanoyl-CDPdiacylglycerol-serine O-phosphatidyltransferase (rxn10230_c0), EC 2.7.8.8
   L-Serine + CDP-1_2-dianteisopentadecanoylglycerol → H + Dianteisopentadecanoylphosphatidylserine + CMP  (cytosol)
   Genes: mmp1171

164. CDP-diacylglycerol synthetase (n-C16:1) (rxn08310_c0), EC 2.7.7.41
   CTP + 1_2-dihexadec-9-enoyl-sn-glycerol_3-phosphate ⇌ PPi + CDP-1_2-dihexadec-9-enoylglycerol  (cytosol)
   Genes: mmp1698

165. Phosphatidylserine syntase (n-C16:1) (rxn09209_c0), EC 2.7.8.8
   L-Serine + CDP-1_2-dihexadec-9-enoylglycerol → H + CMP + phosphatidylserine_dihexadec-9-enoyl  (cytosol)
   Genes: mmp1171

166. fatty-acid--CoA ligase (hexadecenoate), peroxisomal (rxn09450_c0)
   H + CoA + ATP + hexadecenoate → PPi + AMP + Hexadecenoyl-CoA  (cytosol)
   Genes: mmp0566

167. isopentadecanoyl-lipoteichoic acid synthesis (n=24), linked, N-acetylglucosamine substituted (rxn10313_c0), EC 2.7.8.-
   24 UDP-N-acetylglucosamine + Isopentadecanoyllipoteichoic_acid_n=24__linked__unsubstituted ⇌ 24 UDP + Isopentadecanoyllipoteichoic_acid_n=24__linked__N-acetyl-D-glucosamine  (cytosol)
   Genes: mmp1423

168. rxn04132 (rxn04132_c0)
   H2O + 5-Hydroxyisourate → CO2 + R-Allantoin  (cytosol)

169. rxn04133 (rxn04133_c0)
   H2O + 5-Hydroxyisourate → CO2 + Allantoin  (cytosol)

170. adenylate kinase (Inorganic triphosphate) (rxn10052_c0)
   H + AMP + Triphosphate → ADP + PPi  (cytosol)

171. FMN-dependent monooxygenase (taurine) (rxn05737_c0), EC 1.14.14.5
   O2 + Taurine + FMNH2 → Sulfite + H2O + Aminoacetaldehyde + FMN  (cytosol)
   Genes: mmp0058

172. aldehyde dehydrogenase (aminoacetaldehyde, NAD) (rxn05735_c0)
   H2O + NAD + Aminoacetaldehyde → 2 H + NADH + Glycine  (cytosol)
   Genes: mmp1487

173. D-Glucose-1-phosphate:riboflavin 5'-phosphotransferase (rxn00393_c0), EC 2.7.1.42
   FMN + (2R,3S,4R,5R)-2,3,4,5,6-pentahydroxyhexanal → Riboflavin + Glucose-1-phosphate  (cytosol)

174. LPS heptose kinase I (LPS core synthesis) (rxn08708_c0)
   ATP + heptosyl-heptosyl-kdo2-lipidA → ADP + phospho-heptosyl-heptosyl-kdo2-lipidA  (cytosol)

175. heptosyltransferase III (LPS core synthesis) (rxn08712_c0)
   ADP-L-glycero-D-manno-heptose + phospho-heptosyl-heptosyl-kdo2-lipidA → ADP + heptosyl-phospho-heptosyl-heptosyl-kdo2-lipidA  (cytosol)

176. LPS heptose kinase II (LPS core synthesis) (rxn08709_c0)
   ATP + heptosyl-phospho-heptosyl-heptosyl-kdo2-lipidA → ADP + phospho-heptosyl-phospho-heptosyl-heptosyl-kdo2-lipidA  (cytosol)

177. 3-deoxy-D-manno-octulosonic acid transferase III (LPS core biosynthesis) (rxn08954_c0)
   CMP-KDO + phospho-heptosyl-phospho-heptosyl-heptosyl-kdo2-lipidA → CMP + kdo-phospho-heptosyl-phospho-heptosyl-heptosyl-kdo2-lipidA  (cytosol)

178. rhamnosyltransferase I (LPS core biosynthesis) (rxn09225_c0)
   dTDP-rhamnose + kdo-phospho-heptosyl-phospho-heptosyl-heptosyl-kdo2-lipidA → dTDP + inner_core_oligosaccharide_lipid_A  (cytosol)

179. glucosyltransferase I (LPS core synthesis) (rxn08618_c0)
   UDP-glucose + inner_core_oligosaccharide_lipid_A → UDP + glucosyl-inner_core_oligosaccharide_lipid_A  (cytosol)
   Genes: mmp1293

180. galactosyltransferase I (LPS core synthesis) (rxn08583_c0)
   UDP-glucose + glucosyl-inner_core_oligosaccharide_lipid_A → UDP + galactosyl-glucosyl-inner_core_oligosaccharide_lipid_A  (cytosol)

181. glucosyltransferase II (LPS core synthesis) (rxn08619_c0)
   UDP-glucose + galactosyl-glucosyl-inner_core_oligosaccharide_lipid_A → UDP + glucosyl-galactosyl-glucosyl-inner_core_oligosaccharide_lipid_A  (cytosol)

182. glucosyltransferase III (LPS core synthesis) (rxn08620_c0)
   UDP-glucose + glucosyl-galactosyl-glucosyl-inner_core_oligosaccharide_lipid_A → UDP + glucosyl-glucosyl-galactosyl-glucosyl-inner_core_oligosaccharide_lipid_A  (cytosol)

183. heptosyltransferase IV (LPS core synthesis) (rxn08713_c0)
   ADP-L-glycero-D-manno-heptose + glucosyl-glucosyl-galactosyl-glucosyl-inner_core_oligosaccharide_lipid_A → ADP + core_oligosaccharide_lipid_A  (cytosol)
   Genes: mmp0356

184. guanylate kinase (GMP:dATP) (rxn09562_c0)
   dATP + GMP → dADP + GDP  (cytosol)

185. 2-octaprenyl-6-methoxyphenol hydroxylase (rxn12224_c0)
   O2 + 2-Octaprenyl-6-methoxyphenol → H2O + 2-Octaprenyl-6-methoxy-1_4-benzoquinone  (cytosol)

186. Peptidoglycan subunit synthesis (rxn10199_c0)
   Undecaprenyl-diphospho-N-acetylmuramoyl-N-acetylglucosamine-L-ala-D-glu-meso-2-6-diaminopimeloyl-D-ala-D-ala + Peptidoglycan_polymer_n-1_subunits → Bactoprenyl_diphosphate + Peptidoglycan_polymer_n_subunits  (cytosol)

187. Adenosine 3',5'-bisphosphate 3'(2')-phosphohydrolase (rxn00137_c0), EC 3.1.3.7
   H2O + Adenosine_3-5-bisphosphate → H + Phosphate + AMP  (cytosol)

188. 2-octaprenylphenol hydroxylase (rxn12225_c0)
   O2 + 2 2-Octaprenylphenol → 2 2-Octaprenyl-6-hydroxyphenol  (cytosol)

189. 2,3-diketo-5-methylthio-1-phosphopentane degradation reaction (rxn08349_c0)
   3 H2O + 2 NAD + 2_3-diketo5-methylthio-1-phosphopentane → 5 H + Phosphate + Formate + 2 NADH + 4-methylthio_2-oxobutyrate  (cytosol)

190. PPTT (rxn03892_c0), EC 2.5.1.-, 2.5.1.33
   Isopentenyldiphosphate + All trans Pentaprenyl diphosphate C25H41O7P2 → PPi + all-trans-Hexaprenyl_diphosphate  (cytosol)
   Genes: mmp0045

191. trans-hexaprenyltranstransferase (rxn03891_c0), EC 2.5.1.-, 2.5.1.30
   Isopentenyldiphosphate + all-trans-Hexaprenyl_diphosphate ⇌ PPi + all-trans-Heptaprenyl_diphosphate  (cytosol)
   Genes: mmp0045

192. rxn12008 (rxn12008_c0), EC 2.5.1.-
   Isopentenyldiphosphate + all-trans-Heptaprenyl_diphosphate → PPi + Farnesylfarnesylgeraniol  (cytosol)
   Genes: mmp0045

193. APSPTi (rxn05256_c0), EC 1.8.4.10
   Reduced thioredoxin + APS → Oxidized thioredoxin + Sulfite + AMP  (cytosol)
   Genes: mmp1681

194. Heterodisulfide reductase (HdrABC)
   CoM-S-S-CoB + 2 H2 + Fdox*1 → 2 H + CoM + HTP + Fdred*1  (cytosol)
   Genes: (mmp0825 or mmp1697) and ((mmp1053 and mmp1054) or (mmp1155 and mmp1154))

195. sulfoethylcysteine synthase (rxn10598_c0)
   H + NADH + 2-(sulfomethyl)thiazolidine-4-carboxylate ⇌ NAD + sulfoethylcysteine  (cytosol)

196. fumarate reductase (rxn08527_c0), EC 1.3.99.1
   Fumarate + Menaquinol_8 ⇌ Succinate + Menaquinone_8  (cytosol)
   Genes: (mmp1277 and mmp1067) or mmp1277

197. dihydroorotic acid (menaquinone-8) (rxn08336_c0), EC 1.3.3.1
   Menaquinone_8 + S-Dihydroorotate → Menaquinol_8 + Orotate  (cytosol)
   Genes: mmp0439 and mmp0919

198. fumarate reductase (rxn08528_c0), EC 1.3.99.1
   Fumarate + 2-Demethylmenaquinol_8 ⇌ Succinate + 2-Demethylmenaquinone_8  (cytosol)
   Genes: (mmp1277 and mmp1067) or mmp1277

199. S-adenosylmethione:2-demethylmenaquinone methyltransferase (rxn10094_c0)
   S-Adenosyl-L-methionine + 2-Demethylmenaquinone_8 → H + Menaquinone_8 + S-Adenosyl-homocysteine  (cytosol)
   Genes: mmp0497

200. S-adenosyl-L-methionine:cobalt-factor-II C20-methyltransferase (rxn04046_c0), EC 2.1.1.151
   S-Adenosyl-L-methionine + Cobalt-precorrin_2 ⇌ H + S-Adenosyl-homocysteine + Cobalt-precorrin_3  (cytosol)
   Genes: mmp0319

201. S-adenosylmethione:2-demthylmenaquinone methyltransferase (menaquinone 7) (rxn13661_c0)
   H + S-Adenosyl-homocysteine + Menaquinone_7 → S-Adenosyl-L-methionine + 2 Demethylmenaquinone 7  (cytosol)

202. DHNAOT7 (rxn05267_c0)
   CO2 + NADH + PPi + 2 Demethylmenaquinone 7 → NAD + all-trans-Heptaprenyl_diphosphate + 1-4-Dihydroxy-2-naphthoate  (cytosol)

203. O-Succinylbenzoyl-CoA 1,4-dihydroxy-2-naphthoate-lyase (rxn02898_c0), EC 4.1.3.36
   CoA + 1-4-Dihydroxy-2-naphthoate → Succinylbenzoyl-CoA  (cytosol)

204. Biotin synthase (rxn08180_c0), EC 2.8.1.6
   S-Adenosyl-L-methionine + Dethiobiotin + S → H + L-Methionine + 5'-Deoxyadenosine + BIOT  (cytosol)
   Genes: mmp1238

205. Methyltransferase (rxn11944_c0), EC 2.1.1.-
   Tetrahydropteroyltri-L-glutamate + S-Adenosyl-L-methionine → H + 5-Methyltetrahydropteroyltri-L-glutamate + S-Adenosyl-homocysteine  (cytosol)
   Genes: mmp0401

206. Trimethylamine N-oxide reductase (demethylmenaquinol 8) (rxn09315_c0)
   H2O + 2-Demethylmenaquinone_8 + CH33N → H + 2-Demethylmenaquinol_8 + CH33NO  (cytosol)
   Genes: mmp1502

207. protoporphyrinogen oxidase (anaerobic) (rxn09180_c0), EC 1.3.3.4
   3 Succinate + Protoporphyrin → 3 Fumarate + ProtoporphyrinogenIX  (cytosol)